Pentose and glucuronate interconversions in Archaeoglobus profundus (strain DSM 5631 / JCM 9629 / NBRC 100127 / Av18)
Subsystem of Path2Models BMID000000141440, a genome-scale metabolic model of Archaeoglobus profundus (strain DSM 5631 / JCM 9629 / NBRC 100127 / Av18). It holds 2 reactions and 4 genes.
The model assigns no subsystems; reactions are grouped by the KEGG pathway of their KEGG reaction, so a group may be only a fragment of its pathway. Arrows are two-way because the pipeline did not curate directions.

1. UTP:alpha-D-glucose-1-phosphate uridylyltransferase (MNXR37123_i), EC 2.7.7.9
   H(+) + diphosphate(3-) + UDP-D-glucose(2-) <-> H(+) + UTP (3-) + alpha-D-glucose 1-phosphate(2-)  (intracellular)
   Genes: galU or MetaCyc_GJI1_1255_MONOMER

2. UDP-glucose:NAD+ 6-oxidoreductase (MNXR24865_i), EC 1.1.1.22
   H2O + UDP-D-glucose(2-) + 2 NAD(+) <-> 3 H(+) + 2 NADH(2-) + UDP-alpha-D-glucuronate(3-)  (intracellular)
   Genes: ARCPR_RS06100 or MetaCyc_GJI1_1258_MONOMER

Genes: galU, MetaCyc_GJI1_1255_MONOMER, ARCPR_RS06100, MetaCyc_GJI1_1258_MONOMER